948102.3 (emmamglass/ProbioticsAndWomensHealth): Glycerophospholipid metabolism
Organism: Mycobacteroides franklinii
23 reactions and 23 genes.
The model file names no subsystems; reactions are grouped by the subsystem or pathway that their identifiers have in BiGG, VMH, KEGG or MetaCyc, so a group may be only a fragment of its pathway.
The model names genes by KEGG entries, such as rhg:EXZ61_03770. These are probably homologs, not this organism's own genes.

1. L-2-Lysophosphatidylethanolamine aldehydohydrolase (rxn02450_c), EC 3.1.1.5
   L-1-Lysophosphatidylethanolamine + H2O <=> Glycerophosphoethanolamine + Carboxylic acid + H+  (cytosol)
   Genes: rhg:EXZ61_03770 or aym:YM304_37040

2. 1-Acyl-sn-glycero-3-phosphoethanolamine aldehydohydrolase (rxn06375_c), EC 3.1.1.5
   L-2-Lysophosphatidylethanolamine + H2O <=> Carboxylic acid + H+ + Glycerophosphoethanolamine  (cytosol)
   Genes: rhg:EXZ61_03770 or aym:YM304_37040

3. 2-Lysophosphatidylcholine Acylhydrolase (rxn15666_c), EC 3.1.1.5
   2-Lysolecithin + H2O <=> Carboxylic acid + H+ + Glycerophosphocholine  (cytosol)
   Genes: rhg:EXZ61_03770 or aym:YM304_37040

4. 2-Acyl-sn-glycero-3-phosphocholine acylhydrolase (rxn15365_c), EC 3.1.1.5
   3-Lysolecithin + H2O <=> Glycerophosphocholine + H+ + Fatty acid  (cytosol)
   Genes: rhg:EXZ61_03770 or aym:YM304_37040

5. Sn-Glycero-3-Phosphocholine Glycerophosphohydrolase (rxn33398_c), EC 3.1.4.2, 3.1.4.46
   H2O + Glycerophosphocholine => H+ + Glycerol-3-phosphate + Choline  (cytosol)
   Genes: msao:MYCSP_02440 or mmv:MYCMA_0073

6. CDPdiacylglycerol:sn-glycerol-3-phosphate 3-phosphatidyltransferase (rxn06045_c), EC 2.7.8.5
   CDP-diacylglycerol + Glycerol-3-phosphate <=> Phosphatidylglycerophosphate + CMP + H+  (cytosol)
   Genes: msao:MYCSP_13900 or mab:MAB_2896c

7. 1.1.1.8-RXN (rxn37873_c), EC 1.1.1.94
   NAD + Glycerol-3-phosphate <=> Glycerone-phosphate + NADH + H+  (cytosol)
   Genes: msal:DSM43276_03724 or miz:BAB75_17555

8. Glycerol-3-Phosphate Dehydrogenase (Nad(P)+)-(Nadp) (rxn31786_c), EC 1.1.1.94
   NADP + Glycerol-3-phosphate <=> NADPH + H+ + Glycerone-phosphate  (cytosol)
   Genes: msal:DSM43276_03724 or miz:BAB75_17555

9. RXN-6841 (rxn28327_c), EC 1.1.5.3, 1.1.99.5
   FAD + Glycerol-3-phosphate <=> Glycerone-phosphate + FADH2  (cytosol)
   Genes: mste:MSTE_04034 or msal:DSM43276_03452

10. Phosphatidylglycerol cholinephosphohydrolase (rxn06079_c), EC 3.1.4.3
   Phosphatidylglycerol + H2O <=> H+ + Glycerol-3-phosphate + 1,2-Diacyl-sn-glycerol  (cytosol)
   Genes: miz:BAB75_03395

11. Phosphatidylethanolamine Ethanolaminephosphohydrolase (rxn06087_c), EC 3.1.4.3
   H2O + Phosphatidylethanolamine <=> Phosphoethanolamine + H+ + 1,2-Diacyl-sn-glycerol  (cytosol)
   Genes: miz:BAB75_03395

12. Phosphatidylcholine phosphatidohydrolase (rxn05963_c), EC 3.1.4.4
   H2O + Lecithin <=> Choline + H+ + 1,2-diacyl-sn-glycerol 3-phosphate  (cytosol)
   Genes: eba:ebA6946

13. Phosphatidylethanolamine phosphatidohydrolase (rxn06086_c), EC 3.1.4.4
   H2O + Phosphatidylethanolamine <=> H+ + Aminoethanol + 1,2-diacyl-sn-glycerol 3-phosphate  (cytosol)
   Genes: eba:ebA6946

14. Ethanolamine Ammonia-Lyase (Acetaldehyde-Forming) (rxn00539_c), EC 4.3.1.7
   Aminoethanol => Acetaldehyde + NH3  (cytosol)
   Genes: miz:BAB75_15065 or msal:DSM43276_03622 or msao:MYCSP_17670 or mste:MSTE_02737

15. CTP:phosphatidate cytidyltransferase (rxn06043_c), EC 2.7.7.41
   CTP + 1,2-diacyl-sn-glycerol 3-phosphate <=> PPi + CDP-diacylglycerol  (cytosol)
   Genes: mabl:MMASJCM_3191

16. Cdp-Diacylglycerol:Phosphatidylglycerol 3-Phosphatidyltransferase (rxn06081_c), EC 2.7.8.-
   CDP-diacylglycerol + Phosphatidylglycerol <=> Cardiolipin + CMP + H+  (cytosol)
   Genes: miz:BAB75_12915

17. cardiolipin synthase (rxn07267_c), EC 2.7.8.-
   2 Phosphatidylglycerol <=> Cardiolipin + Glycerol  (cytosol)
   Genes: miz:BAB75_15010 or xph:XppCFBP6546_13635

18. Glycerophosphodiester phosphodiesterase (Glycerophosphoethanolamine) (rxn29959_c), EC 3.1.4.2, 3.1.4.46
   H2O + Glycerophosphoethanolamine => H+ + Glycerol-3-phosphate + Aminoethanol  (cytosol)
   Genes: msao:MYCSP_02440 or mmv:MYCMA_0073

19. Phsophatidyl-L-serine carboxy-lyase (rxn06090_c), EC 4.1.1.65
   ps_BS + H+ <=> CO2 + Phosphatidylethanolamine  (cytosol)
   Genes: msal:DSM43276_00556

20. S-Adenosyl-L-methionine:phosphatidylethanolamine N-methyltransferase (rxn06091_c), EC 2.1.1.17
   Phosphatidylethanolamine + S-Adenosyl-L-methionine <=> Phosphatidyl-N-methylethanolamine + S-Adenosyl-homocysteine + H+  (cytosol)
   Genes: chri:DK842_09400

21. S-Adenosyl-L-Methionine:Phosphatidyl-N-Dimethylethanolamine N-Methyltransferase (rxn32753_c), EC 2.1.1.71
   Phosphatidyl-N-dimethylethanolamine + S-Adenosyl-L-methionine <=> Lecithin + S-Adenosyl-homocysteine + H+  (cytosol)
   Genes: chri:DK842_09400

22. Phosphatidyl-N-Methylethanolamine N-Methyltransferase (rxn33063_c), EC 2.1.1.71
   S-Adenosyl-L-methionine + Phosphatidyl-N-methylethanolamine <=> S-Adenosyl-homocysteine + H+ + Phosphatidyl-N-dimethylethanolamine  (cytosol)
   Genes: chri:DK842_09400

23. Geranylgeranyl Diphosphate:Sn-3-O-(Geranylgeranyl)Glycerol 1-Phosphate Geranylgeranyltransferase (rxn03114_c), EC 2.5.1.42
   sn-3-O-(Geranylgeranyl)glycerol 1-phosphate + Geranylgeranyl diphosphate => 2,3-Bis-O-(geranylgeranyl)glycerol 1-phosphate + PPi + H+  (cytosol)
   Genes: sacd:HS1genome_2384

Genes: miz:BAB75_15065, msal:DSM43276_03622, msao:MYCSP_17670, mste:MSTE_02737, rhg:EXZ61_03770, aym:YM304_37040, chri:DK842_09400, miz:BAB75_15010, xph:XppCFBP6546_13635, msao:MYCSP_13900, mab:MAB_2896c, msal:DSM43276_03724, miz:BAB75_17555, msal:DSM43276_00556, eba:ebA6946, mste:MSTE_04034, msal:DSM43276_03452, miz:BAB75_12915, msao:MYCSP_02440, mmv:MYCMA_0073, mabl:MMASJCM_3191, miz:BAB75_03395, sacd:HS1genome_2384